Chloroalkane and chloroalkene degradation in Lactobacillus acidophilus (strain ATCC 700396 / NCK56 / N2 / NCFM)
Subsystem of Path2Models BMID000000141178, a genome-scale metabolic model of Lactobacillus acidophilus (strain ATCC 700396 / NCK56 / N2 / NCFM). It holds 2 reactions and 2 genes.
The model assigns no subsystems; reactions are grouped by the KEGG pathway of their KEGG reaction, so a group may be only a fragment of its pathway. Arrows are two-way because the pipeline did not curate directions.

1. trans-3-Chloro-2-propene-1-ol:NAD+ oxidoreductase (MNXR15972_i), EC 1.1.1.1
   H(+) + NADH(2-) + trans-3-Chloroallyl aldehyde ⇌ 3-chloroprop-2-en-1-ol + NAD(+)  (intracellular)
   Genes: LBA0461 or LBA1114

2. cis-3-chloro-2-propene-1-ol:NAD+ oxidoreductase (MNXR15973_i), EC 1.1.1.1
   H(+) + NADH(2-) + cis-3-Chloroallyl aldehyde ⇌ cis-3-chloroprop-2-en-1-ol + NAD(+)  (intracellular)
   Genes: LBA0461 or LBA1114